Methane metabolism in Lactiplantibacillus plantarum
Subsystem of Lactobacillus plantarum strain LP3 (Tjmoutinho/Lactobacillus), a genome-scale metabolic model of Lactiplantibacillus plantarum. It holds 3 reactions and 5 genes.
The model file names no subsystems; reactions are grouped by the subsystem or pathway that their identifiers have in BiGG, VMH, KEGG or MetaCyc, so a group may be only a fragment of its pathway.

reaction | equation | compartment | EC | gene rule | PMID
ATP:D-fructose-6-phosphate 1-phosphotransferase | ATP + D-fructose-6-phosphate <=> ADP + H+ + D-fructose-1,6-bisphosphate | cytosol | 2.7.1.11 | 1590_._548_._peg_._1635 or (1590_._548_._peg_._1148 or 1590_._548_._peg_._859) | -
D-Fructose-1,6-bisphosphate 1-phosphohydrolase | H2O + D-fructose-1,6-bisphosphate => Phosphate + D-fructose-6-phosphate | cytosol | 3.1.3.11 | 1590_._548_._peg_._2245 | -
D-fructose-1,6-bisphosphate D-glyceraldehyde-3-phosphate-lyase (glycerone-phosphate-forming) | D-fructose-1,6-bisphosphate <=> Glycerone-phosphate + Glyceraldehyde3-phosphate | cytosol | 4.1.2.13 | 1590_._548_._peg_._298 | -